One subsystem of 2702.185 (emmamglass/bacterialvaginosis_interactions), a genome-scale metabolic model of Gardnerella vaginalis: 11 reactions and 10 genes.
The model file names no subsystems; reactions are grouped by the subsystem or pathway that their identifiers have in BiGG, VMH, KEGG or MetaCyc, so a group may be only a fragment of its pathway.
The model names genes by KEGG entries, such as gvh:HMPREF9231_0227. These are probably homologs, not this organism's own genes.

reaction | equation | compartment | EC | gene rule | PMID
UDP-N-acetylmuramate:NADP+ oxidoreductase | NADP + UDP-MurNAc <-> NADPH + UDP-N-acetylglucosamine enolpyruvate + H+ | cytosol | 1.1.1.158, 1.3.1.98 | gvh:HMPREF9231_0227 | -
UDP-N-acetylmuramate:NADP+ oxidoreductase | NAD + UDP-MurNAc <-> NADH + H+ + UDP-N-acetylglucosamine enolpyruvate | cytosol | 1.1.1.158, 1.3.1.98 | gvh:HMPREF9231_0227 | -
N-Acetyl-D-glucosamine 6-phosphate 2-epimerase | N-Acetyl-D-glucosamine 6-phosphate <-> N-Acetylmannosamine 6-phosphate | cytosol | 5.1.3.9 | gvg:HMPREF0421_20175 | -
chitobiose N-acetylglucosaminohydrolase | Chitobiose + H2O <-> 2 N-Acetyl-beta-D-glucosamine | cytosol | 3.2.1.52 | gdj:Gdia_1396 or acel:acsn021_26320 | -
Udp-4-Deoxy-4-Formamido-L-Arabinose:Undecaprenyl-Phosphate 4-Deoxy-4-Formamido-L-Arabinosyltransferase | Undecaprenylphosphate + UDP-L-Ara4FN + H+ <-> Undecaprenyl phosphate alpha-L-Ara4FN + UDP | cytosol | 2.4.2.-, 2.7.8.30 | tin:Tint_1738 | -
N-Acetyl-D-glucosamine-6-phosphate amidohydrolase | H2O + N-Acetyl-D-glucosamine 6-phosphate <-> Acetate + D-Glucosamine phosphate | cytosol | 3.5.1.25 | gvh:HMPREF9231_0061 | -
Phosphoglucosamine Mutase | D-Glucosamine phosphate <-> D-Glucosamine1-phosphate | cytosol | 5.4.2.10 | gvg:HMPREF0421_20430 | -
Glucosamine-1-Phosphate N-Acetyltransferase | D-Glucosamine1-phosphate + Acetyl-CoA -> CoA + H+ + N-Acetyl-D-glucosamine1-phosphate | cytosol | 2.3.1.157 | gvh:HMPREF9231_0599 | -
Udp-N-Acetylglucosamine Diphosphorylase | N-Acetyl-D-glucosamine1-phosphate + UTP <-> PPi + UDP-N-acetylglucosamine | cytosol | 2.7.7.23 | gvh:HMPREF9231_0599 | -
Phosphoenolpyruvate:Udp-N-Acetyl-D-Glucosamine 1-Carboxyvinyl-Transferase | UDP-N-acetylglucosamine + Phosphoenolpyruvate -> UDP-N-acetylglucosamine enolpyruvate + Phosphate | cytosol | 2.5.1.7 | gvh:HMPREF9231_1225 | -
D-Glucosamine-6-Phosphate Aminohydrolase (Ketol Isomerizing) | H2O + D-Glucosamine phosphate <-> NH3 + 6-O-phosphonato-beta-D-fructofuranose | cytosol | 3.5.99.6 | gvh:HMPREF9231_0060 | -

Genes: gvh:HMPREF9231_0227, gvg:HMPREF0421_20175, gdj:Gdia_1396, acel:acsn021_26320, tin:Tint_1738, gvh:HMPREF9231_0599, gvg:HMPREF0421_20430, gvh:HMPREF9231_0060, gvh:HMPREF9231_1225, gvh:HMPREF9231_0061

Subsystem: Amino sugar and nucleotide sugar metabolism